Cardiolipin Biosynthesis CL(i-13:0/i-18:0/i-24:0/a-13:0) (SMP0059161, PW060100)

Organism: Homo sapiens
Category: Disease

Summary
Cardiolipin (CL) is an important component of the inner mitochondrial membrane where it constitutes about 20% of the total lipid composition. It is essential for the optimal function of numerous enzymes that are involved in mitochondrial energy metabolism. (Wikipedia) Cardiolipin biosynthesis occurs mainly in the mitochondria, but there also exists an alternative synthesis route for CDP-diacylglycerol that takes place in the endoplasmic reticulum. This second route may supplement this pathway. All membrane-localized enzymes are coloured dark green in the image. First, dihydroxyacetone phosphate (or glycerone phosphate) from glycolysis is used by the cytosolic enzyme glycerol-3-phosphate dehydrogenase [NAD(+)] to synthesize sn-glycerol 3-phosphate. Second, the mitochondrial outer membrane enzyme glycerol-3-phosphate acyltransferase esterifies an acyl-group to the sn-1 position of sn-glycerol 3-phosphate to form 1-acyl-sn-glycerol 3-phosphate (lysophosphatidic acid or LPA). Third, the enzyme 1-acyl-sn-glycerol-3-phosphate acyltransferase converts LPA into phosphatidic acid (PA or 1,2-diacyl-sn-glycerol 3-phosphate) by esterifying an acyl-group to the sn-2 position of the glycerol backbone. PA is then transferred to the inner mitochondrial membrane to continue cardiolipin synthesis. Fourth, magnesium-dependent phosphatidate cytidylyltransferase catalyzes the conversion of PA into CDP-diacylglycerol. Fifth, CDP-diacylglycerol--glycerol-3-phosphate 3-phosphatidyltransferase synthesizes phosphatidylglycerophosphate (PGP). Sixth, phosphatidylglycerophosphatase and protein-tyrosine phosphatase dephosphorylates PGP to form phosphatidylglycerol (PG). Last, cardiolipin synthase catalyzes the synthesis of cardiolipin by transferring a phosphatidyl group from a second CDP-diacylglycerol to PG. It requires a divalent metal cation cofactor. Newly synthesized cardiolipins undergo remodeling, a process carried out by the enzyme tafazzin. A mutated tafazzin gene disrupts this post-synthetic remodeling and causes Barth syndrome (BTHS), an X-linked human disease (PMID: 16973164). BTHS patients seem to lack acyl specificity and consequently, many potential cardiolipin species can exist (PMID: 16226238).

Reactions
1. NADH + Dihydroxyacetone phosphate + Hydrogen Ion => NAD + Glycerol 3-phosphate; catalysed by Glycerol-3-phosphate dehydrogenase [NAD(+)], cytoplasmic (GPD1)
2. Isotridecanoyl-CoA + Glycerol 3-phosphate => Coenzyme A + LPA(i-13:0/0:0); catalysed by Glycerol-3-phosphate acyltransferase 1, mitochondrial (GPAM)
3. LPA(i-13:0/0:0) + Isooctadecanoyl-CoA => Coenzyme A + PA(i-13:0/i-18:0); catalysed by 1-acyl-sn-glycerol-3-phosphate acyltransferase epsilon (AGPAT5)
4. Cytidine triphosphate + PA(i-13:0/i-18:0) => CDP-DG(i-13:0/i-18:0) + Pyrophosphate; catalysed by Phosphatidate cytidylyltransferase 2 (CDS2); EC 2.7.7.41
5. CDP-DG(i-13:0/i-18:0) + Glycerol 3-phosphate => Cytidine monophosphate + PGP(i-13:0/i-18:0); catalysed by CDP-diacylglycerol--glycerol-3-phosphate 3-phosphatidyltransferase, mitochondrial (PGS1); EC 2.7.8.5
6. PGP(i-13:0/i-18:0) + Water => PG(i-13:0/i-18:0) + Phosphate; catalysed by Phosphatidylglycerophosphatase and protein-tyrosine phosphatase 1 (PTPMT1)
7. CDP-DG(i-24:0/a-13:0) + PG(i-13:0/i-18:0) => Cytidine monophosphate + CL(i-13:0/i-18:0/i-24:0/a-13:0); catalysed by Cardiolipin synthase (CRLS1)

Linked pathways
Glycolysis via Dihydroxyacetone phosphate

Proteins
Phosphatidate cytidylyltransferase 2 (CDS2, O95674); Cardiolipin synthase (CRLS1, Q9UJA2); CDP-diacylglycerol--glycerol-3-phosphate 3-phosphatidyltransferase, mitochondrial (PGS1, Q32NB8); Glycerol-3-phosphate acyltransferase 1, mitochondrial (GPAM, Q9HCL2); Glycerol-3-phosphate dehydrogenase [NAD(+)], cytoplasmic (GPD1, P21695); Phosphatidylglycerophosphatase and protein-tyrosine phosphatase 1 (PTPMT1, Q8WUK0); 1-acyl-sn-glycerol-3-phosphate acyltransferase epsilon (AGPAT5, Q9NUQ2)

Metabolites
CDP-DG(i-13:0/i-18:0); CDP-DG(i-24:0/a-13:0); CL(i-13:0/i-18:0/i-24:0/a-13:0); Coenzyme A; Cytidine monophosphate; Cytidine triphosphate; Dihydroxyacetone phosphate; Glycerol 3-phosphate; Hydrogen Ion; Isooctadecanoyl-CoA; Isotridecanoyl-CoA; LPA(i-13:0/0:0); NAD; NADH; PA(i-13:0/i-18:0); PG(i-13:0/i-18:0); PGP(i-13:0/i-18:0); Phosphate; Pyrophosphate; Water

References
PMID 16678169, PMID 21173190, PMID 22409430, PMID 18238778, PMID 16460752, PMID 24549054, PMID 7772607, PMID 14702039, PMID 17974005